One subsystem of The Consensus Genome-Scale Metabolic Model of Yeast (hongzhonglu/digital_cell_course), a genome-scale metabolic model of an organism or community that the file does not name: 18 reactions and 17 genes.

reaction | equation | compartment | EC | gene rule | PMID
phosphatidylinositol 3-kinase (1-16:0, 2-16:1), vacuolar membrane | 1-phosphatidyl-1D-myo-inositol (1-16:0, 2-16:1) + ATP => H+ + ADP + 1-phosphatidyl-1D-myo-inositol 3-phosphate (1-16:0, 2-16:1) | vacuolar membrane | 2.7.1.137, 2.7.11.1 | COBRAProtein58 [VPS15] and COBRAProtein618 [VPS34] | 22345606
PI 3-P 5-kinase (1-16:0, 2-16:1), vacuolar membrane | ATP + 1-phosphatidyl-1D-myo-inositol 3-phosphate (1-16:0, 2-16:1) => H+ + ADP + 1-phosphatidyl-1D-myo-inositol 3,5-bisphosphate (1-16:0, 2-16:1) | vacuolar membrane | 2.7.1.150 | COBRAProtein297 [FAB1] | 22345606
phosphatidylinositol 3-kinase (1-16:1, 2-16:1), vacuolar membrane | ATP + 1-phosphatidyl-1D-myo-inositol (1-16:1, 2-16:1) => H+ + ADP + 1-phosphatidyl-1D-myo-inositol 3-phosphate (1-16:1, 2-16:1) | vacuolar membrane | 2.7.1.137, 2.7.11.1 | COBRAProtein58 [VPS15] and COBRAProtein618 [VPS34] | 22345606
PI 3-P 5-kinase (1-16:1, 2-16:1), vacuolar membrane | ATP + 1-phosphatidyl-1D-myo-inositol 3-phosphate (1-16:1, 2-16:1) => H+ + ADP + 1-phosphatidyl-1D-myo-inositol 3,5-bisphosphate (1-16:1, 2-16:1) | vacuolar membrane | 2.7.1.150 | COBRAProtein297 [FAB1] | 22345606
phosphatidylinositol 3-kinase (1-18:0, 2-16:1), vacuolar membrane | ATP + 1-phosphatidyl-1D-myo-inositol (1-18:0, 2-16:1) => H+ + ADP + 1-phosphatidyl-1D-myo-inositol 3-phosphate (1-18:0, 2-16:1) | vacuolar membrane | 2.7.1.137, 2.7.11.1 | COBRAProtein58 [VPS15] and COBRAProtein618 [VPS34] | 22345606
PI 3-P 5-kinase (1-18:0, 2-16:1), vacuolar membrane | ATP + 1-phosphatidyl-1D-myo-inositol 3-phosphate (1-18:0, 2-16:1) => H+ + ADP + 1-phosphatidyl-1D-myo-inositol 3,5-bisphosphate (1-18:0, 2-16:1) | vacuolar membrane | 2.7.1.150 | COBRAProtein297 [FAB1] | 22345606
phosphatidylinositol 3-kinase (1-18:1, 2-16:1), vacuolar membrane | ATP + 1-phosphatidyl-1D-myo-inositol (1-18:1, 2-16:1) => H+ + ADP + 1-phosphatidyl-1D-myo-inositol 3-phosphate (1-18:1, 2-16:1) | vacuolar membrane | 2.7.1.137, 2.7.11.1 | COBRAProtein58 [VPS15] and COBRAProtein618 [VPS34] | 22345606
PI 3-P 5-kinase (1-18:1, 2-16:1), vacuolar membrane | ATP + 1-phosphatidyl-1D-myo-inositol 3-phosphate (1-18:1, 2-16:1) => H+ + ADP + 1-phosphatidyl-1D-myo-inositol 3,5-bisphosphate (1-18:1, 2-16:1) | vacuolar membrane | 2.7.1.150 | COBRAProtein297 [FAB1] | 22345606
phosphatidylinositol 3-kinase (1-16:0, 2-18:1), vacuolar membrane | ATP + 1-phosphatidyl-1D-myo-inositol (1-16:0, 2-18:1) => H+ + ADP + 1-phosphatidyl-1D-myo-inositol 3-phosphate (1-16:0, 2-18:1) | vacuolar membrane | 2.7.1.137, 2.7.11.1 | COBRAProtein58 [VPS15] and COBRAProtein618 [VPS34] | 22345606
PI 3-P 5-kinase (1-16:0, 2-18:1), vacuolar membrane | ATP + 1-phosphatidyl-1D-myo-inositol 3-phosphate (1-16:0, 2-18:1) => H+ + ADP + 1-phosphatidyl-1D-myo-inositol 3,5-bisphosphate (1-16:0, 2-18:1) | vacuolar membrane | 2.7.1.150 | COBRAProtein297 [FAB1] | 22345606
phosphatidylinositol 3-kinase (1-16:1, 2-18:1), vacuolar membrane | ATP + 1-phosphatidyl-1D-myo-inositol (1-16:1, 2-18:1) => H+ + ADP + 1-phosphatidyl-1D-myo-inositol 3-phosphate (1-16:1, 2-18:1) | vacuolar membrane | 2.7.1.137, 2.7.11.1 | COBRAProtein58 [VPS15] and COBRAProtein618 [VPS34] | 22345606
PI 3-P 5-kinase (1-16:1, 2-18:1), vacuolar membrane | ATP + 1-phosphatidyl-1D-myo-inositol 3-phosphate (1-16:1, 2-18:1) => H+ + ADP + 1-phosphatidyl-1D-myo-inositol 3,5-bisphosphate (1-16:1, 2-18:1) | vacuolar membrane | 2.7.1.150 | COBRAProtein297 [FAB1] | 22345606
phosphatidylinositol 3-kinase (1-18:0, 2-18:1), vacuolar membrane | ATP + 1-phosphatidyl-1D-myo-inositol (1-18:0, 2-18:1) => H+ + ADP + 1-phosphatidyl-1D-myo-inositol 3-phosphate (1-18:0, 2-18:1) | vacuolar membrane | 2.7.1.137, 2.7.11.1 | COBRAProtein58 [VPS15] and COBRAProtein618 [VPS34] | 22345606
PI 3-P 5-kinase (1-18:0, 2-18:1), vacuolar membrane | ATP + 1-phosphatidyl-1D-myo-inositol 3-phosphate (1-18:0, 2-18:1) => H+ + ADP + 1-phosphatidyl-1D-myo-inositol 3,5-bisphosphate (1-18:0, 2-18:1) | vacuolar membrane | 2.7.1.150 | COBRAProtein297 [FAB1] | 22345606
phosphatidylinositol 3-kinase (1-18:1, 2-18:1), vacuolar membrane | ATP + 1-phosphatidyl-1D-myo-inositol (1-18:1, 2-18:1) => H+ + ADP + 1-phosphatidyl-1D-myo-inositol 3-phosphate (1-18:1, 2-18:1) | vacuolar membrane | 2.7.1.137, 2.7.11.1 | COBRAProtein58 [VPS15] and COBRAProtein618 [VPS34] | 22345606
PI 3-P 5-kinase (1-18:1, 2-18:1), vacuolar membrane | ATP + 1-phosphatidyl-1D-myo-inositol 3-phosphate (1-18:1, 2-18:1) => H+ + ADP + 1-phosphatidyl-1D-myo-inositol 3,5-bisphosphate (1-18:1, 2-18:1) | vacuolar membrane | 2.7.1.150 | COBRAProtein297 [FAB1] | 22345606
V-ATPase, Golgi | ATP [cytoplasm] + H+ [cytoplasm] + H2O [cytoplasm] => ADP [cytoplasm] + 2 H+ [Golgi] + phosphate [cytoplasm] | several | 3.1.-.-, 3.6.3.14 | COBRAProtein64 [VMA2] and COBRAProtein149 [VMA1] and COBRAProtein240 [VMA3] and COBRAProtein248 [VMA8] and COBRAProtein338 [VMA7] and COBRAProtein400 [VMA16] and COBRAProtein402 [VMA10] and COBRAProtein531 [VMA5] and COBRAProtein647 [VMA6] and COBRAProtein675 [STV1] and COBRAProtein832 [VMA4] and COBRAProtein871 [VMA11] and COBRAProtein889 [VMA13] | 11278748, 11836511
V-ATPase, vacuole | ATP [cytoplasm] + H+ [cytoplasm] + H2O [cytoplasm] => ADP [cytoplasm] + 2 H+ [vacuole] + phosphate [cytoplasm] | several | 3.1.-.-, 3.6.3.14 | COBRAProtein64 [VMA2] and COBRAProtein149 [VMA1] and COBRAProtein240 [VMA3] and COBRAProtein248 [VMA8] and COBRAProtein338 [VMA7] and COBRAProtein400 [VMA16] and COBRAProtein402 [VMA10] and COBRAProtein531 [VMA5] and COBRAProtein647 [VMA6] and COBRAProtein824 [VPH1] and COBRAProtein832 [VMA4] and COBRAProtein871 [VMA11] and COBRAProtein889 [VMA13] | 11278748, 11836511

Subsystem: Phagosome